Pathway: Biosynthesis of secondary metabolites - Christiangramia forsetii (part 1 of 2)
KEGG pathway gfo01110
Organism: Christiangramia forsetii (Prokaryotes > Bacteria > Bacteroidota > Christiangramia)
The steps and any description are KEGG's general ones. This genome's genes are matched to them by orthology.
Class: Pathway map

[Valine/isoleucine biosynthesis, pyruvate => valine / 2-oxobutanoate => isoleucine (module M00019, complete in this genome)]
(1) Pyruvate <=> (S)-2-Acetolactate. (S)-2-Acetolactate + CO2 <=> 2 Pyruvate (R00226, EC 2.2.1.6). Catalysed by acetolactate synthase I/II/III large subunit: ilvB (GFO_2112); acetolactate synthase I/III small subunit: ilvH (GFO_2111).
(2) (S)-2-Acetolactate <=> 3-Hydroxy-3-methyl-2-oxobutanoic acid (R05071, EC 1.1.1.86). Catalysed by ketol-acid reductoisomerase: ilvC (GFO_2110).
(3) 3-Hydroxy-3-methyl-2-oxobutanoic acid <=> (R)-2,3-Dihydroxy-3-methylbutanoate. (R)-2,3-Dihydroxy-3-methylbutanoate + NADP+ <=> 3-Hydroxy-3-methyl-2-oxobutanoic acid + NADPH + H+ (R04440, EC 1.1.1.86). Catalysed by ketol-acid reductoisomerase: ilvC.
Alternative to steps 2-3: (S)-2-Acetolactate => (R)-2,3-Dihydroxy-3-methylbutanoate. (R)-2,3-Dihydroxy-3-methylbutanoate + NADP+ <=> (S)-2-Acetolactate + NADPH + H+ (R04439, EC 1.1.1.86). Catalysed by ketol-acid reductoisomerase: ilvC.
(4) (R)-2,3-Dihydroxy-3-methylbutanoate <=> 3-Methyl-2-oxobutanoic acid. (R)-2,3-Dihydroxy-3-methylbutanoate <=> 3-Methyl-2-oxobutanoic acid + H2O (R04441, EC 4.2.1.9). Catalysed by dihydroxy-acid dehydratase: ilvD (GFO_2113).
(5) 3-Methyl-2-oxobutanoic acid <=> L-Valine. L-Valine + 2-Oxoglutarate <=> 3-Methyl-2-oxobutanoic acid + L-Glutamate (R01214, EC 2.6.1.42). Catalysed by branched-chain amino acid aminotransferase: GFO_0499, ilvE (GFO_1441).
(6) New starting compound: 2-Oxobutanoate <=> (S)-2-Aceto-2-hydroxybutanoate. Pyruvate + 2-Oxobutanoate <=> (S)-2-Aceto-2-hydroxybutanoate + CO2 (R08648, EC 2.2.1.6). Catalysed by acetolactate synthase I/II/III large subunit: ilvB; acetolactate synthase I/III small subunit: ilvH.
(7) (S)-2-Aceto-2-hydroxybutanoate <=> (R)-3-Hydroxy-3-methyl-2-oxopentanoate (R05069, EC 1.1.1.86). Catalysed by ketol-acid reductoisomerase: ilvC.
(8) (R)-3-Hydroxy-3-methyl-2-oxopentanoate <=> (R)-2,3-Dihydroxy-3-methylpentanoate. (R)-2,3-Dihydroxy-3-methylpentanoate + NADP+ <=> (R)-3-Hydroxy-3-methyl-2-oxopentanoate + NADPH + H+ (R05068, EC 1.1.1.86). Catalysed by ketol-acid reductoisomerase: ilvC.
(9) (R)-2,3-Dihydroxy-3-methylpentanoate <=> (S)-3-Methyl-2-oxopentanoic acid. (R)-2,3-Dihydroxy-3-methylpentanoate <=> (S)-3-Methyl-2-oxopentanoic acid + H2O (R05070, EC 4.2.1.9). Catalysed by dihydroxy-acid dehydratase: ilvD.
(10) (S)-3-Methyl-2-oxopentanoic acid <=> L-Isoleucine. L-Isoleucine + 2-Oxoglutarate <=> (S)-3-Methyl-2-oxopentanoic acid + L-Glutamate (R02199, EC 2.6.1.42). Catalysed by branched-chain amino acid aminotransferase: GFO_0499, ilvE.

[Histidine biosynthesis, PRPP => histidine (module M00026, complete in this genome)]
(1) 5-Phospho-alpha-D-ribose 1-diphosphate <=> 1-(5-Phospho-D-ribosyl)-ATP. 1-(5-Phospho-D-ribosyl)-ATP + Diphosphate <=> ATP + 5-Phospho-alpha-D-ribose 1-diphosphate (R01071, EC 2.4.2.17). Catalysed by ATP phosphoribosyltransferase: hisG (GFO_1764).
(2) 1-(5-Phospho-D-ribosyl)-ATP <=> Phosphoribosyl-AMP. 1-(5-Phospho-D-ribosyl)-ATP + H2O <=> Phosphoribosyl-AMP + Diphosphate (R04035, EC 3.6.1.31). Catalysed by phosphoribosyl-AMP cyclohydrolase / phosphoribosyl-ATP pyrophosphohydrolase: hisIE (GFO_1757).
(3) Phosphoribosyl-AMP <=> 5-(5-Phospho-D-ribosylaminoformimino)-1-(5-phosphoribosyl)-imidazole-4-carboxamide. Phosphoribosyl-AMP + H2O <=> 5-(5-Phospho-D-ribosylaminoformimino)-1-(5-phosphoribosyl)-imidazole-4-carboxamide (R04037, EC 3.5.4.19). Catalysed by phosphoribosyl-AMP cyclohydrolase / phosphoribosyl-ATP pyrophosphohydrolase: hisIE.
(4) 5-(5-Phospho-D-ribosylaminoformimino)-1-(5-phosphoribosyl)-imidazole-4-carboxamide <=> N-(5'-Phospho-D-1'-ribulosylformimino)-5-amino-1-(5''-phospho-D-ribosyl)-4-imidazolecarboxamide (R04640, EC 5.3.1.16). Catalysed by phosphoribosylformimino-5-aminoimidazole carboxamide ribotide isomerase: hisA (GFO_1759).
(5) N-(5'-Phospho-D-1'-ribulosylformimino)-5-amino-1-(5''-phospho-D-ribosyl)-4-imidazolecarboxamide <=> D-erythro-1-(Imidazol-4-yl)glycerol 3-phosphate. N-(5'-Phospho-D-1'-ribulosylformimino)-5-amino-1-(5''-phospho-D-ribosyl)-4-imidazolecarboxamide + L-Glutamine <=> D-erythro-1-(Imidazol-4-yl)glycerol 3-phosphate + 1-(5'-Phosphoribosyl)-5-amino-4-imidazolecarboxamide + L-Glutamate (R04558, EC 4.3.2.10). Catalysed by imidazole glycerol-phosphate synthase subunit HisF: hisF (GFO_1758); imidazole glycerol-phosphate synthase subunit HisH: hisH (GFO_1760).
(6) D-erythro-1-(Imidazol-4-yl)glycerol 3-phosphate <=> 3-(Imidazol-4-yl)-2-oxopropyl phosphate. D-erythro-1-(Imidazol-4-yl)glycerol 3-phosphate <=> 3-(Imidazol-4-yl)-2-oxopropyl phosphate + H2O (R03457, EC 4.2.1.19). Catalysed by imidazoleglycerol-phosphate dehydratase / histidinol-phosphatase: hisB (GFO_1761).
(7) 3-(Imidazol-4-yl)-2-oxopropyl phosphate <=> L-Histidinol phosphate. L-Histidinol phosphate + 2-Oxoglutarate <=> 3-(Imidazol-4-yl)-2-oxopropyl phosphate + L-Glutamate (R03243, EC 2.6.1.9). Catalysed by histidinol-phosphate aminotransferase: hisC (GFO_1762).
(8) L-Histidinol phosphate <=> L-Histidinol. L-Histidinol phosphate + H2O <=> L-Histidinol + Orthophosphate (R03013, EC 3.1.3.15). Catalysed by imidazoleglycerol-phosphate dehydratase / histidinol-phosphatase: hisB.
(9) L-Histidinol <=> L-Histidinal. L-Histidinol + NAD+ <=> L-Histidinal + NADH + H+ (R03012, EC 1.1.1.23). Catalysed by histidinol dehydrogenase: hisD (GFO_1763).
(10) L-Histidinal <=> L-Histidine. L-Histidinal + H2O + NAD+ <=> L-Histidine + NADH + H+ (R01163, EC 1.1.1.23). Catalysed by histidinol dehydrogenase: hisD.

[Heme biosynthesis, plants and bacteria, glutamate => heme (module M00121, complete in this genome)]
(1) L-Glutamate <=> L-Glutamyl-tRNA(Glu). tRNA(Glu) + L-Glutamate + ATP <=> L-Glutamyl-tRNA(Glu) + Diphosphate + AMP (R05578, EC 6.1.1.17). Catalysed by glutamyl-tRNA synthetase: gltX (GFO_3302).
(2) L-Glutamyl-tRNA(Glu) <=> (S)-4-Amino-5-oxopentanoate. L-Glutamyl-tRNA(Glu) + NADPH + H+ <=> (S)-4-Amino-5-oxopentanoate + tRNA(Glu) + NADP+ (R04109, EC 1.2.1.70). Catalysed by glutamyl-tRNA reductase: hemA (GFO_3223).
(3) (S)-4-Amino-5-oxopentanoate <=> 5-Aminolevulinate. 5-Aminolevulinate <=> (S)-4-Amino-5-oxopentanoate (R02272, EC 5.4.3.8). Catalysed by glutamate-1-semialdehyde 2,1-aminomutase: hemL (GFO_0240).
(4) 5-Aminolevulinate <=> Porphobilinogen. 2 5-Aminolevulinate <=> Porphobilinogen + 2 H2O (R00036, EC 4.2.1.24). Catalysed by porphobilinogen synthase: hemB (GFO_3230).
(5) Porphobilinogen <=> Hydroxymethylbilane. 4 Porphobilinogen + H2O <=> Hydroxymethylbilane + 4 Ammonia (R00084, EC 2.5.1.61). Catalysed by hydroxymethylbilane synthase: hemC (GFO_3224).
(6) Hydroxymethylbilane <=> Uroporphyrinogen III. Hydroxymethylbilane <=> Uroporphyrinogen III + H2O (R03165, EC 4.2.1.75). Catalysed by uroporphyrinogen-III synthase: hemD (GFO_0106), hemD (GFO_3225).
(7) Uroporphyrinogen III <=> Coproporphyrinogen III. Uroporphyrinogen III <=> Coproporphyrinogen III + 4 CO2 (R03197, EC 4.1.1.37). Catalysed by uroporphyrinogen decarboxylase: hemE (GFO_3226).
(8) Coproporphyrinogen III <=> Protoporphyrinogen IX. Coproporphyrinogen III + Oxygen <=> Protoporphyrinogen IX + 2 CO2 + 2 H2O (R03220, EC 1.3.3.3). Catalysed by coproporphyrinogen III oxidase: hemF (GFO_3228). Alternatively: Coproporphyrinogen III + 2 S-Adenosyl-L-methionine <=> Protoporphyrinogen IX + 2 CO2 + 2 L-Methionine + 2 5'-Deoxyadenosine (R06895, EC 1.3.98.3). Catalysed by oxygen-independent coproporphyrinogen III oxidase: hemN (GFO_1414).
(9) Protoporphyrinogen IX => Protoporphyrin. Protoporphyrinogen IX + 3 Acceptor <=> Protoporphyrin + 3 Reduced acceptor (R12605, EC 1.3.99.-). Catalysed by protoporphyrinogen IX oxidase: GFO_3217.
(10) Protoporphyrin <=> Heme. Protoporphyrin + Fe2+ <=> Heme + 2 H+ (R00310, EC 4.98.1.1). Catalysed by protoporphyrin/coproporphyrin ferrochelatase: hemH (GFO_3220).

[Lysine biosynthesis, DAP aminotransferase pathway, aspartate => lysine (module M00527, complete in this genome)]
(1) L-Aspartate <=> 4-Phospho-L-aspartate. ATP + L-Aspartate <=> ADP + 4-Phospho-L-aspartate (R00480, EC 2.7.2.4). Catalysed by aspartate kinase: lysC (GFO_1550), lysC (GFO_3518); bifunctional aspartokinase / homoserine dehydrogenase 1: thrA (GFO_1970).
(2) 4-Phospho-L-aspartate <=> L-Aspartate 4-semialdehyde. L-Aspartate 4-semialdehyde + Orthophosphate + NADP+ <=> 4-Phospho-L-aspartate + NADPH + H+ (R02291, EC 1.2.1.11). Catalysed by aspartate-semialdehyde dehydrogenase: asd (GFO_3351).
(3) L-Aspartate 4-semialdehyde <=> (2S,4S)-4-Hydroxy-2,3,4,5-tetrahydrodipicolinate. L-Aspartate 4-semialdehyde + Pyruvate <=> (2S,4S)-4-Hydroxy-2,3,4,5-tetrahydrodipicolinate + H2O (R10147, EC 4.3.3.7). Catalysed by 4-hydroxy-tetrahydrodipicolinate synthase: dapA (GFO_0647).
(4) (2S,4S)-4-Hydroxy-2,3,4,5-tetrahydrodipicolinate <=> 2,3,4,5-Tetrahydrodipicolinate. 2,3,4,5-Tetrahydrodipicolinate + NAD+ + H2O <=> (2S,4S)-4-Hydroxy-2,3,4,5-tetrahydrodipicolinate + NADH + H+ (R04198, EC 1.17.1.8). Catalysed by 4-hydroxy-tetrahydrodipicolinate reductase: dapB (GFO_0803). Alternatively: 2,3,4,5-Tetrahydrodipicolinate + NADP+ + H2O <=> (2S,4S)-4-Hydroxy-2,3,4,5-tetrahydrodipicolinate + NADPH + H+ (R04199, EC 1.17.1.8). Catalysed by 4-hydroxy-tetrahydrodipicolinate reductase: dapB.
(5) 2,3,4,5-Tetrahydrodipicolinate <=> LL-2,6-Diaminoheptanedioate. LL-2,6-Diaminoheptanedioate + 2-Oxoglutarate <=> 2,3,4,5-Tetrahydrodipicolinate + L-Glutamate + H2O (R07613, EC 2.6.1.83). Catalysed by LL-diaminopimelate aminotransferase: GFO_0341.
(6) LL-2,6-Diaminoheptanedioate <=> meso-2,6-Diaminoheptanedioate (R02735, EC 5.1.1.7). Catalysed by diaminopimelate epimerase: dapF (GFO_0624).
(7) meso-2,6-Diaminoheptanedioate <=> L-Lysine. meso-2,6-Diaminoheptanedioate <=> L-Lysine + CO2 (R00451, EC 4.1.1.20). Catalysed by diaminopimelate decarboxylase: lysA (GFO_0749).

[Tryptophan biosynthesis, chorismate => tryptophan (module M00023, complete in this genome)]
(1) Chorismate <=> Anthranilate. Chorismate + Ammonia <=> Anthranilate + Pyruvate + H2O (R00985, EC 4.1.3.27). Catalysed by anthranilate synthase component I: trpE (GFO_2668); anthranilate synthase component II: trpG (GFO_2669). Alternatively: Chorismate + L-Glutamine <=> Anthranilate + Pyruvate + L-Glutamate (R00986, EC 4.1.3.27). Catalysed by anthranilate synthase component I: trpE; anthranilate synthase component II: trpG.
(2) Anthranilate <=> N-(5-Phospho-D-ribosyl)anthranilate. N-(5-Phospho-D-ribosyl)anthranilate + Diphosphate <=> Anthranilate + 5-Phospho-alpha-D-ribose 1-diphosphate (R01073, EC 2.4.2.18). Catalysed by anthranilate phosphoribosyltransferase: trpD (GFO_2670).
(3) N-(5-Phospho-D-ribosyl)anthranilate <=> 1-(2-Carboxyphenylamino)-1-deoxy-D-ribulose 5-phosphate (R03509, EC 5.3.1.24). Catalysed by phosphoribosylanthranilate isomerase: trpF (GFO_2672).
(4) 1-(2-Carboxyphenylamino)-1-deoxy-D-ribulose 5-phosphate <=> Indoleglycerol phosphate. 1-(2-Carboxyphenylamino)-1-deoxy-D-ribulose 5-phosphate <=> Indoleglycerol phosphate + CO2 + H2O (R03508, EC 4.1.1.48). Catalysed by indole-3-glycerol phosphate synthase: trpC (GFO_2671).
(5) Indoleglycerol phosphate <=> L-Tryptophan. L-Serine + Indoleglycerol phosphate <=> L-Tryptophan + D-Glyceraldehyde 3-phosphate + H2O (R02722, EC 4.2.1.20). Catalysed by tryptophan synthase alpha chain: trpA (GFO_2674); tryptophan synthase beta chain: trpB (GFO_2673).

[Threonine biosynthesis, aspartate => homoserine => threonine (module M00018, complete in this genome)]
(1) L-Aspartate <=> 4-Phospho-L-aspartate. Reaction R00480 (lysC, thrA), as in step 1 of module M00527.
(2) 4-Phospho-L-aspartate <=> L-Aspartate 4-semialdehyde. Reaction R02291 (asd), as in step 2 of module M00527.
(3) L-Aspartate 4-semialdehyde <=> L-Homoserine. L-Homoserine + NAD+ <=> L-Aspartate 4-semialdehyde + NADH + H+ (R01773, EC 1.1.1.3). Catalysed by homoserine dehydrogenase: hom (GFO_0318); bifunctional aspartokinase / homoserine dehydrogenase 1: thrA. Alternatively: L-Homoserine + NADP+ <=> L-Aspartate 4-semialdehyde + NADPH + H+ (R01775, EC 1.1.1.3). Catalysed by homoserine dehydrogenase: hom; bifunctional aspartokinase / homoserine dehydrogenase 1: thrA.
(4) L-Homoserine <=> O-Phospho-L-homoserine. ATP + L-Homoserine <=> ADP + O-Phospho-L-homoserine (R01771, EC 2.7.1.39). Catalysed by homoserine kinase: thrB (GFO_1969).
(5) O-Phospho-L-homoserine <=> L-Threonine. O-Phospho-L-homoserine + H2O <=> L-Threonine + Orthophosphate (R01466, EC 4.2.3.1). Catalysed by threonine synthase: thrC (GFO_1968).

[Lycopene biosynthesis, geranylgeranyl-PP => lycopene (module M00097, complete in this genome)]
(1) Geranylgeranyl diphosphate <=> Prephytoene diphosphate. 2 Geranylgeranyl diphosphate <=> Diphosphate + Prephytoene diphosphate (R02065, EC 2.5.1.32). Catalysed by 15-cis-phytoene synthase: crtB (GFO_2500).
(2) Prephytoene diphosphate <=> 15-cis-Phytoene. Prephytoene diphosphate <=> Diphosphate + 15-cis-Phytoene (R04218, EC 2.5.1.32). Catalysed by 15-cis-phytoene synthase: crtB.
(3) 15-cis-Phytoene <=> 15,9'-dicis-Phytofluene. Reaction R09653. No gene is listed for this step.
(4) 15,9'-dicis-Phytofluene <=> 9,15,9'-tricis-zeta-Carotene. Reaction R09654. No gene is listed for this step.
(5) 9,15,9'-tricis-zeta-Carotene <=> 9,9'-dicis-zeta-Carotene. Reaction R09655. No gene is listed for this step.
(6) 9,9'-dicis-zeta-Carotene <=> 7,9,9'-tricis-Neurosporene. Reaction R09656. No gene is listed for this step.
(7) 7,9,9'-tricis-Neurosporene <=> 7,9,7',9'-tetracis-Lycopene. Reaction R09658. No gene is listed for this step.
(8) 7,9,7',9'-tetracis-Lycopene <=> Lycopene. Reaction R07512. No gene is listed for this step.
(9) From the product of step 2: 15-cis-Phytoene <=> all-trans-Phytofluene. 15-cis-Phytoene + Acceptor <=> all-trans-Phytofluene + Reduced acceptor (R09692, EC 1.3.99.28, 1.3.99.29, 1.3.99.31). Catalysed by phytoene desaturase: crtI (GFO_2499).
(10) all-trans-Phytofluene <=> all-trans-zeta-Carotene. all-trans-Phytofluene + Acceptor <=> all-trans-zeta-Carotene + Reduced acceptor (R04787, EC 1.3.99.28, 1.3.99.29, 1.3.99.31). Catalysed by phytoene desaturase: crtI.
(11) all-trans-zeta-Carotene <=> all-trans-Neurosporene. all-trans-zeta-Carotene + Reduced acceptor + Oxygen <=> all-trans-Neurosporene + 2 H2O + Acceptor (R04798, EC 1.3.99.26, 1.3.99.28, 1.3.99.31). Catalysed by phytoene desaturase: crtI.
(12) all-trans-Neurosporene <=> Lycopene. all-trans-Neurosporene + Reduced acceptor + Oxygen <=> Lycopene + Acceptor + 2 H2O (R04800, EC 1.3.99.26, 1.3.99.31). Catalysed by phytoene desaturase: crtI.

[Pantothenate biosynthesis, valine/L-aspartate => pantothenate (module M00119, complete in this genome)]
(1) L-Valine <=> 3-Methyl-2-oxobutanoic acid. Reaction R01214 (GFO_0499, ilvE), as in step 5 of module M00019.
(2) 3-Methyl-2-oxobutanoic acid <=> 2-Dehydropantoate. 5,10-Methylenetetrahydrofolate + 3-Methyl-2-oxobutanoic acid + H2O <=> Tetrahydrofolate + 2-Dehydropantoate (R01226, EC 2.1.2.11). Catalysed by 3-methyl-2-oxobutanoate hydroxymethyltransferase: panB (GFO_2090).
(3) 2-Dehydropantoate <=> (R)-Pantoate. (R)-Pantoate + NADP+ <=> 2-Dehydropantoate + NADPH + H+ (R02472, EC 1.1.1.169). Catalysed by 2-dehydropantoate 2-reductase: panE (GFO_3033).
(4) New starting compound: L-Aspartate <=> beta-Alanine. L-Aspartate <=> beta-Alanine + CO2 (R00489, EC 4.1.1.11). Catalysed by aspartate 1-decarboxylase: panD (GFO_3543).
(5) (R)-Pantoate + beta-Alanine <=> Pantothenate. ATP + (R)-Pantoate + beta-Alanine <=> AMP + Diphosphate + Pantothenate (R02473, EC 6.3.2.1). Catalysed by pantoate--beta-alanine ligase: panC (GFO_3544).

[Leucine biosynthesis, 2-oxoisovalerate => 2-oxoisocaproate (module M00432, complete in this genome)]
(1) 3-Methyl-2-oxobutanoic acid + Acetyl-CoA <=> alpha-Isopropylmalate. alpha-Isopropylmalate + CoA <=> Acetyl-CoA + 3-Methyl-2-oxobutanoic acid + H2O (R01213, EC 2.3.3.13). Catalysed by 2-isopropylmalate synthase: leuA (GFO_2095).
(2) alpha-Isopropylmalate <=> (2R,3S)-3-Isopropylmalate. alpha-Isopropylmalate <=> 2-Isopropylmaleate + H2O (R03968, EC 4.2.1.33). Catalysed by 3-isopropylmalate/(R)-2-methylmalate dehydratase large subunit: leuC (GFO_2096); 3-isopropylmalate/(R)-2-methylmalate dehydratase small subunit: leuD (GFO_2097). Then: (2R,3S)-3-Isopropylmalate <=> 2-Isopropylmaleate + H2O (R04001, EC 4.2.1.33). Catalysed by 3-isopropylmalate/(R)-2-methylmalate dehydratase large subunit: leuC; 3-isopropylmalate/(R)-2-methylmalate dehydratase small subunit: leuD.
(3) (2R,3S)-3-Isopropylmalate => 4-Methyl-2-oxopentanoate. (2R,3S)-3-Isopropylmalate + NAD+ <=> (2S)-2-Isopropyl-3-oxosuccinate + NADH + H+ (R04426, EC 1.1.1.85). Catalysed by 3-isopropylmalate dehydrogenase: leuB (GFO_2098). Then: 4-Methyl-2-oxopentanoate + CO2 <=> (2S)-2-Isopropyl-3-oxosuccinate (R01652). Non-enzymatic.

[dTDP-L-Rha biosynthesis, Glc-1P => dTDP-L-Rha (module M00793, complete in this genome)]
(1) D-Glucose 1-phosphate <=> dTDP-glucose. dTTP + D-Glucose 1-phosphate <=> Diphosphate + dTDP-glucose (R02328, EC 2.7.7.24). Catalysed by glucose-1-phosphate thymidylyltransferase: rmlA (GFO_2036), GFO_3260.
(2) dTDP-glucose <=> dTDP-4-oxo-6-deoxy-D-glucose. dTDP-glucose <=> dTDP-4-oxo-6-deoxy-D-glucose + H2O (R06513, EC 4.2.1.46). Catalysed by dTDP-glucose 4,6-dehydratase: rfbB (GFO_2037), GFO_3285.
(3) dTDP-4-oxo-6-deoxy-D-glucose <=> dTDP-4-dehydro-beta-L-rhamnose (R06514, EC 5.1.3.13). Catalysed by dTDP-4-dehydrorhamnose 3,5-epimerase: rfbC (GFO_3287).
(4) dTDP-4-dehydro-beta-L-rhamnose <=> dTDP-L-rhamnose. dTDP-L-rhamnose + NADP+ <=> dTDP-4-dehydro-beta-L-rhamnose + NADPH + H+ (R02777, EC 1.1.1.133). Catalysed by dTDP-4-dehydrorhamnose reductase: rfbD (GFO_3286).

[Zeaxanthin biosynthesis, lycopene => beta-carotene => zeaxanthin (module M01045, complete in this genome)]
(1) Lycopene <=> gamma-Carotene (R05341, EC 5.5.1.19). Catalysed by lycopene beta-cyclase: crtY (GFO_2502).
(2) gamma-Carotene <=> beta-Carotene (R03824, EC 5.5.1.19). Catalysed by lycopene beta-cyclase: crtY.
(3) beta-Carotene <=> beta-Cryptoxanthin. beta-Carotene + 2 Reduced ferredoxin + H+ + Oxygen <=> beta-Cryptoxanthin + 2 Oxidized ferredoxin + H2O (R07558, EC 1.14.15.24). Catalysed by beta-carotene 3-hydroxylase: crtZ (GFO_2501).
(4) beta-Cryptoxanthin <=> Zeaxanthin. beta-Cryptoxanthin + 2 Reduced ferredoxin + H+ + Oxygen <=> Zeaxanthin + 2 Oxidized ferredoxin + H2O (R07559, EC 1.14.15.24). Catalysed by beta-carotene 3-hydroxylase: crtZ.

[C10-C20 isoprenoid biosynthesis, bacteria (module M00364, complete in this genome)]
(1) Dimethylallyl diphosphate + Isopentenyl diphosphate <=> Geranyl diphosphate. Dimethylallyl diphosphate + Isopentenyl diphosphate <=> Diphosphate + Geranyl diphosphate (R01658, EC 2.5.1.1). Catalysed by geranylgeranyl diphosphate synthase, type II: GFO_3084.
(2) Geranyl diphosphate + Isopentenyl diphosphate <=> trans,trans-Farnesyl diphosphate. Geranyl diphosphate + Isopentenyl diphosphate <=> Diphosphate + trans,trans-Farnesyl diphosphate (R02003, EC 2.5.1.10). Catalysed by geranylgeranyl diphosphate synthase, type II: GFO_3084.
(3) trans,trans-Farnesyl diphosphate + Isopentenyl diphosphate <=> Geranylgeranyl diphosphate. trans,trans-Farnesyl diphosphate + Isopentenyl diphosphate <=> Diphosphate + Geranylgeranyl diphosphate (R02061, EC 2.5.1.29). Catalysed by geranylgeranyl diphosphate synthase, type II: GFO_3084.

[Riboflavin biosynthesis, plants and bacteria, GTP => riboflavin/FMN/FAD (module M00125, partly present)]
(1) GTP <=> 2,5-Diamino-6-(5-phospho-D-ribosylamino)pyrimidin-4(3H)-one. GTP + 4 H2O <=> Formate + 2,5-Diamino-6-(5-phospho-D-ribosylamino)pyrimidin-4(3H)-one + 2 Orthophosphate (R00425, EC 3.5.4.25). Catalysed by 3,4-dihydroxy 2-butanone 4-phosphate synthase / GTP cyclohydrolase II: ribA (GFO_2186).
(2) 2,5-Diamino-6-(5-phospho-D-ribosylamino)pyrimidin-4(3H)-one <=> 5-Amino-6-(5'-phosphoribosylamino)uracil. 2,5-Diamino-6-(5-phospho-D-ribosylamino)pyrimidin-4(3H)-one + H2O <=> 5-Amino-6-(5'-phosphoribosylamino)uracil + Ammonia (R03459, EC 3.5.4.26). Catalysed by diaminohydroxyphosphoribosylaminopyrimidine deaminase / 5-amino-6-(5-phosphoribosylamino)uracil reductase: ribD (GFO_0635).
(3) 5-Amino-6-(5'-phosphoribosylamino)uracil <=> 5-Amino-6-(5'-phospho-D-ribitylamino)uracil. 5-Amino-6-(5'-phospho-D-ribitylamino)uracil + NADP+ <=> 5-Amino-6-(5'-phosphoribosylamino)uracil + NADPH + H+ (R03458, EC 1.1.1.193). Catalysed by diaminohydroxyphosphoribosylaminopyrimidine deaminase / 5-amino-6-(5-phosphoribosylamino)uracil reductase: ribD.
(4) 5-Amino-6-(5'-phospho-D-ribitylamino)uracil <=> 5-Amino-6-(1-D-ribitylamino)uracil. Reaction R07280. No gene is listed for this step.
(5) New starting compound: D-Ribulose 5-phosphate <=> L-3,4-Dihydroxybutan-2-one 4-phosphate. D-Ribulose 5-phosphate <=> L-3,4-Dihydroxybutan-2-one 4-phosphate + Formate (R07281, EC 4.1.99.12). Catalysed by 3,4-dihydroxy 2-butanone 4-phosphate synthase / GTP cyclohydrolase II: ribA.
(6) 5-Amino-6-(1-D-ribitylamino)uracil + L-3,4-Dihydroxybutan-2-one 4-phosphate <=> 6,7-Dimethyl-8-(D-ribityl)lumazine. 5-Amino-6-(1-D-ribitylamino)uracil + L-3,4-Dihydroxybutan-2-one 4-phosphate <=> 6,7-Dimethyl-8-(D-ribityl)lumazine + 2 H2O + Orthophosphate (R04457, EC 2.5.1.78). Catalysed by 6,7-dimethyl-8-ribityllumazine synthase: ribH (GFO_0795).
(7) 6,7-Dimethyl-8-(D-ribityl)lumazine <=> Riboflavin. 2 6,7-Dimethyl-8-(D-ribityl)lumazine <=> Riboflavin + 5-Amino-6-(1-D-ribitylamino)uracil (R00066, EC 2.5.1.9). Catalysed by riboflavin synthase: ribE (GFO_3338).
(8) Riboflavin <=> FMN. ATP + Riboflavin <=> ADP + FMN (R00549, EC 2.7.1.26). Catalysed by riboflavin kinase / FMN adenylyltransferase: ribF_ribC (GFO_3504).
(9) FMN <=> FAD. ATP + FMN <=> Diphosphate + FAD (R00161, EC 2.7.7.2). Catalysed by riboflavin kinase / FMN adenylyltransferase: ribF_ribC.

[Menaquinone biosynthesis, chorismate (+ polyprenyl-PP) => menaquinol (module M00116, partly present)]
(1) Chorismate <=> Isochorismate (R01717, EC 5.4.4.2). Catalysed by isochorismate synthase: GFO_2076.
(2) Isochorismate <=> 2-Succinyl-5-enolpyruvyl-6-hydroxy-3-cyclohexene-1-carboxylate. Isochorismate + 2-Oxoglutarate <=> 2-Succinyl-5-enolpyruvyl-6-hydroxy-3-cyclohexene-1-carboxylate + CO2 (R08165, EC 2.2.1.9). Catalysed by 2-succinyl-5-enolpyruvyl-6-hydroxy-3-cyclohexene-1-carboxylate synthase: menD (GFO_2075).
(3) 2-Succinyl-5-enolpyruvyl-6-hydroxy-3-cyclohexene-1-carboxylate <=> (1R,6R)-6-Hydroxy-2-succinylcyclohexa-2,4-diene-1-carboxylate. Reaction R08166. No gene is listed for this step.
(4) (1R,6R)-6-Hydroxy-2-succinylcyclohexa-2,4-diene-1-carboxylate <=> 2-Succinylbenzoate. 2-Succinylbenzoate + H2O <=> (1R,6R)-6-Hydroxy-2-succinylcyclohexa-2,4-diene-1-carboxylate (R04031, EC 4.2.1.113). Catalysed by o-succinylbenzoate synthase: menC (GFO_2310).
(5) 2-Succinylbenzoate <=> 2-Succinylbenzoyl-CoA. ATP + 2-Succinylbenzoate + CoA <=> AMP + Diphosphate + 2-Succinylbenzoyl-CoA (R04030, EC 6.2.1.26). Catalysed by o-succinylbenzoate---CoA ligase: menE (GFO_2306).
(6) 2-Succinylbenzoyl-CoA <=> 1,4-Dihydroxy-2-naphthoyl-CoA. 2-Succinylbenzoyl-CoA <=> 1,4-Dihydroxy-2-naphthoyl-CoA + H2O (R07263, EC 4.1.3.36). Catalysed by naphthoate synthase: menB (GFO_2070).
(7) 1,4-Dihydroxy-2-naphthoyl-CoA <=> 1,4-Dihydroxy-2-naphthoate. 1,4-Dihydroxy-2-naphthoyl-CoA + H2O <=> 1,4-Dihydroxy-2-naphthoate + CoA (R07262, EC 3.1.2.28). Catalysed by 1,4-dihydroxy-2-naphthoyl-CoA hydrolase: GFO_2077.
(8) 1,4-Dihydroxy-2-naphthoate + all-trans-Polyprenyl diphosphate <=> Demethylmenaquinol. all-trans-Polyprenyl diphosphate + 1,4-Dihydroxy-2-naphthoate <=> Demethylmenaquinol + Diphosphate + CO2 (R10757, EC 2.5.1.74). Catalysed by 1,4-dihydroxy-2-naphthoate polyprenyltransferase: menA (GFO_2313).
(9) Demethylmenaquinol <=> Menaquinol. Demethylmenaquinol + S-Adenosyl-L-methionine <=> Menaquinol + S-Adenosyl-L-homocysteine (R09736, EC 2.1.1.163). Catalysed by demethylmenaquinone methyltransferase / 2-methoxy-6-polyprenyl-1,4-benzoquinol methylase: ubiE (GFO_0388).

[Siroheme biosynthesis, glutamyl-tRNA => siroheme (module M00846, partly present)]
(1) L-Glutamyl-tRNA(Glu) <=> (S)-4-Amino-5-oxopentanoate. Reaction R04109 (hemA), as in step 2 of module M00121.
(2) (S)-4-Amino-5-oxopentanoate <=> 5-Aminolevulinate. Reaction R02272 (hemL), as in step 3 of module M00121.
(3) 5-Aminolevulinate <=> Porphobilinogen. Reaction R00036 (hemB), as in step 4 of module M00121.
(4) Porphobilinogen <=> Hydroxymethylbilane. Reaction R00084 (hemC), as in step 5 of module M00121.
(5) Hydroxymethylbilane <=> Uroporphyrinogen III. Reaction R03165 (hemD), as in step 6 of module M00121.
(6) Uroporphyrinogen III <=> Precorrin 2. 2 S-Adenosyl-L-methionine + Uroporphyrinogen III <=> 2 S-Adenosyl-L-homocysteine + Precorrin 2 (R03194, EC 2.1.1.107). Catalysed by uroporphyrin-III C-methyltransferase: corA (GFO_0328).
(7) Precorrin 2 <=> Sirohydrochlorin. Precorrin 2 + NAD+ <=> Sirohydrochlorin + NADH + H+ (R03947, EC 1.3.1.76). Catalysed by precorrin-2 dehydrogenase: GFO_0329.
(8) Sirohydrochlorin <=> Siroheme. Reaction R02864. No gene is listed for this step.

[Shikimate pathway, phosphoenolpyruvate + erythrose-4P => chorismate (module M00022, partly present)]
(1) Phosphoenolpyruvate + D-Erythrose 4-phosphate <=> 2-Dehydro-3-deoxy-D-arabino-heptonate 7-phosphate. Reaction R01826. No gene is listed for this step.
(2) 2-Dehydro-3-deoxy-D-arabino-heptonate 7-phosphate <=> 3-Dehydroquinate. 2-Dehydro-3-deoxy-D-arabino-heptonate 7-phosphate <=> 3-Dehydroquinate + Orthophosphate (R03083, EC 4.2.3.4). Catalysed by 3-dehydroquinate synthase: aroB (GFO_1492).
(3) 3-Dehydroquinate <=> 3-Dehydroshikimate. 3-Dehydroquinate <=> 3-Dehydroshikimate + H2O (R03084, EC 4.2.1.10). Catalysed by 3-dehydroquinate dehydratase II: aroQ (GFO_1867).
(4) 3-Dehydroshikimate <=> Shikimate. Reaction R02413. No gene is listed for this step.
(5) Shikimate <=> Shikimate 3-phosphate. ATP + Shikimate <=> ADP + Shikimate 3-phosphate (R02412, EC 2.7.1.71). Catalysed by shikimate kinase: aroK (GFO_2407).
(6) Shikimate 3-phosphate <=> 5-O-(1-Carboxyvinyl)-3-phosphoshikimate. Phosphoenolpyruvate + Shikimate 3-phosphate <=> Orthophosphate + 5-O-(1-Carboxyvinyl)-3-phosphoshikimate (R03460, EC 2.5.1.19). Catalysed by 3-phosphoshikimate 1-carboxyvinyltransferase: aroA (GFO_0351).
(7) 5-O-(1-Carboxyvinyl)-3-phosphoshikimate <=> Chorismate. 5-O-(1-Carboxyvinyl)-3-phosphoshikimate <=> Chorismate + Orthophosphate (R01714, EC 4.2.3.5). Catalysed by chorismate synthase: aroC (GFO_1627).

[Glyoxylate cycle (module M00012, partly present)]
(1) Acetyl-CoA + Oxaloacetate <=> Citrate. Citrate + CoA <=> Acetyl-CoA + H2O + Oxaloacetate (R00351, EC 2.3.3.1). Catalysed by citrate synthase: gltA (GFO_2807).
(2) Citrate <=> cis-Aconitate. Citrate <=> cis-Aconitate + H2O (R01325, EC 4.2.1.3). Catalysed by aconitate hydratase A / 2-methylisocitrate dehydratase: acnA (GFO_1390), acnA (GFO_2504).
(3) cis-Aconitate <=> Isocitrate. Isocitrate <=> cis-Aconitate + H2O (R01900, EC 4.2.1.3). Catalysed by aconitate hydratase A / 2-methylisocitrate dehydratase: acnA.
(4) Isocitrate <=> Glyoxylate. Reaction R00479. No gene is listed for this step.
(5) Acetyl-CoA + Glyoxylate => (S)-Malate. Reaction R00472 or R00473 then R10612. No gene is listed for this step.
(6) (S)-Malate <=> Oxaloacetate. (S)-Malate + NAD+ <=> Oxaloacetate + NADH + H+ (R00342, EC 1.1.1.37). Catalysed by malate dehydrogenase: mdh (GFO_2747).

[C5 isoprenoid biosynthesis, mevalonate pathway (module M00095, partly present)]
(1) Acetyl-CoA <=> Acetoacetyl-CoA. 2 Acetyl-CoA <=> CoA + Acetoacetyl-CoA (R00238, EC 2.3.1.16, 2.3.1.9). Catalysed by acetyl-CoA C-acetyltransferase: GFO_1326, atoB (GFO_1507); acetyl-CoA acyltransferase: fadA (GFO_1045).
(2) Acetoacetyl-CoA + Acetyl-CoA <=> (S)-3-Hydroxy-3-methylglutaryl-CoA. Reaction R01978. No gene is listed for this step.
(3) (S)-3-Hydroxy-3-methylglutaryl-CoA <=> (R)-Mevalonate. Reaction R02082. No gene is listed for this step.
(4) (R)-Mevalonate <=> (R)-5-Phosphomevalonate. ATP + (R)-Mevalonate <=> ADP + (R)-5-Phosphomevalonate (R02245, EC 2.7.1.36). Catalysed by mevalonate kinase: GFO_3629.
(5) (R)-5-Phosphomevalonate <=> (R)-5-Diphosphomevalonate. Reaction R03245. No gene is listed for this step.
(6) (R)-5-Diphosphomevalonate <=> Isopentenyl diphosphate. ATP + (R)-5-Diphosphomevalonate <=> ADP + Orthophosphate + Isopentenyl diphosphate + CO2 (R01121, EC 4.1.1.33). Catalysed by diphosphomevalonate decarboxylase: GFO_3632.
(7) Isopentenyl diphosphate <=> Dimethylallyl diphosphate (R01123, EC 5.3.3.2). Catalysed by isopentenyl-diphosphate Delta-isomerase: idi (GFO_2363).

[Ornithine-ammonia cycle (module M00978, partly present)]
(1) Ammonia <=> L-Glutamine. ATP + L-Glutamate + Ammonia <=> ADP + Orthophosphate + L-Glutamine (R00253, EC 6.3.1.2). Catalysed by glutamine synthetase: glnA (GFO_0471).
(2) L-Glutamine <=> Carbamoyl phosphate. 2 ATP + L-Glutamine + HCO3- + H2O <=> 2 ADP + Orthophosphate + L-Glutamate + Carbamoyl phosphate (R00575, EC 6.3.5.5). Catalysed by carbamoyl-phosphate synthase large subunit: carB (GFO_1074); carbamoyl-phosphate synthase small subunit: carA (GFO_2812).
(3) Carbamoyl phosphate <=> L-Citrulline. Reaction R01398. No gene is listed for this step.
(4) L-Citrulline <=> N-(L-Arginino)succinate. ATP + L-Citrulline + L-Aspartate <=> AMP + Diphosphate + N-(L-Arginino)succinate (R01954, EC 6.3.4.5). Catalysed by argininosuccinate synthase: argG (GFO_2107).
(5) N-(L-Arginino)succinate <=> L-Arginine. N-(L-Arginino)succinate <=> Fumarate + L-Arginine (R01086, EC 4.3.2.1). Catalysed by argininosuccinate lyase: argH (GFO_2099).
(6) L-Arginine <=> CO2 + Ammonia. Reaction R13308. No gene is listed for this step.

[Phenylalanine biosynthesis, chorismate => phenylpyruvate => phenylalanine (module M00024, partly present)]
(1) Chorismate <=> Prephenate (R01715, EC 5.4.99.5). Catalysed by chorismate mutase: aroA (GFO_0343).
(2) Prephenate <=> Phenylpyruvate. Prephenate <=> Phenylpyruvate + H2O + CO2 (R01373, EC 4.2.1.51). Catalysed by prephenate dehydratase: pheA (GFO_0340).
(3) Phenylpyruvate <=> L-Phenylalanine. L-Phenylalanine + 2-Oxoglutarate <=> Phenylpyruvate + L-Glutamate (R00694, EC 2.6.1.1, 2.6.1.9). Catalysed by aspartate aminotransferase: aatA (GFO_0391), aspB (GFO_2931); histidinol-phosphate aminotransferase: hisC.

[dTDP-L-olivose biosynthesis (module M00801, partly present)]
(1) dTDP-4-oxo-6-deoxy-D-glucose <=> dTDP-3,4-dioxo-2,6-dideoxy-D-glucose. dTDP-4-oxo-6-deoxy-D-glucose <=> dTDP-3,4-dioxo-2,6-dideoxy-D-glucose + H2O (R05518, EC 4.2.1.159). Catalysed by dTDP-4-dehydro-6-deoxy-alpha-D-glucopyranose 2,3-dehydratase: GFO_2035.
(2) dTDP-3,4-dioxo-2,6-dideoxy-D-glucose <=> dTDP-4-oxo-2,6-dideoxy-D-glucose. dTDP-3,4-dioxo-2,6-dideoxy-D-glucose + NADPH + H+ <=> dTDP-4-oxo-2,6-dideoxy-D-glucose + NADP+ (R05526, EC 1.1.1.384). Catalysed by dTDP-3,4-didehydro-2,6-dideoxy-alpha-D-glucose 3-reductase: GFO_2034.
(3) dTDP-4-oxo-2,6-dideoxy-D-glucose <=> dTDP-4-oxo-2,6-dideoxy-L-mannose. Reaction R08597. No gene is listed for this step.
(4) dTDP-4-oxo-2,6-dideoxy-L-mannose <=> dTDP-L-olivose. Reaction R06434. No gene is listed for this step.

[Lutein biosynthesis, plants, lycopene => lutein (module M01040, partly present)]
(1) Lycopene <=> delta-Carotene. Reaction R06963. No gene is listed for this step.
(2) delta-Carotene <=> alpha-Carotene (R06962, EC 5.5.1.19). Catalysed by lycopene beta-cyclase: crtY.
(3) alpha-Carotene <=> Zeinoxanthin. alpha-Carotene + 2 Reduced ferredoxin + H+ + Oxygen <=> Zeinoxanthin + 2 Oxidized ferredoxin + H2O (R07530, EC 1.14.15.24). Catalysed by beta-carotene 3-hydroxylase: crtZ.
(4) Zeinoxanthin <=> Lutein. Reaction R07531. No gene is listed for this step.

[Further reactions]
7,9,12-Octaketide intermediate 3 <=> Octaketide bicyclic intermediate. 7,9,12-Octaketide intermediate 3 <=> Octaketide bicyclic intermediate + H2O (R09305, EC 4.-.-.-). Catalysed by cyclase: GFO_2388.
3-Oxo-OPC8-CoA <=> OPC6-CoA. OPC6-CoA + Acetyl-CoA <=> CoA + 3-Oxo-OPC8-CoA (R07891, EC 2.3.1.16). Catalysed by acetyl-CoA acyltransferase: fadA.
3-Oxo-OPC6-CoA <=> OPC4-CoA. OPC4-CoA + Acetyl-CoA <=> CoA + 3-Oxo-OPC6-CoA (R07895, EC 2.3.1.16). Catalysed by acetyl-CoA acyltransferase: fadA.
3-Oxo-OPC4-CoA <=> (+)-7-Isojasmonic acid CoA. (+)-7-Isojasmonic acid CoA + Acetyl-CoA <=> CoA + 3-Oxo-OPC4-CoA (R07899, EC 2.3.1.16). Catalysed by acetyl-CoA acyltransferase: fadA.
(S)-3-Hydroxy-3-methylglutaryl-CoA <=> (R)-Mevalonate. (R)-Mevalonate + CoA + 2 NAD+ <=> (S)-3-Hydroxy-3-methylglutaryl-CoA + 2 NADH + 2 H+ (R02081, EC 1.1.1.88). Catalysed by hydroxymethylglutaryl-CoA reductase: hmgA (GFO_2973).
Hydrogen peroxide <=> Oxygen. 2 Hydrogen peroxide <=> Oxygen + 2 H2O (R00009, EC 1.11.1.6). Catalysed by catalase: kat (GFO_2653).
Glycine <=> L-Serine. 5,10-Methylenetetrahydrofolate + Glycine + H2O <=> Tetrahydrofolate + L-Serine (R00945, EC 2.1.2.1). Catalysed by glycine hydroxymethyltransferase: glyA (GFO_2262).
Hydroxypyruvate <=> D-Glycerate. D-Glycerate + NAD+ <=> Hydroxypyruvate + NADH + H+ (R01388, EC 1.1.1.81). Catalysed by glyoxylate/hydroxypyruvate reductase: GFO_0312.
Hydroxypyruvate <=> D-Glycerate. D-Glycerate + NADP+ <=> Hydroxypyruvate + NADPH + H+ (R01392, EC 1.1.1.79, 1.1.1.81). Catalysed by glyoxylate/hydroxypyruvate reductase: GFO_0312.
Glycine <=> Ammonia. Glycine + Tetrahydrofolate + NAD+ <=> 5,10-Methylenetetrahydrofolate + Ammonia + CO2 + NADH + H+ (R01221, EC 1.4.1.27). Catalysed by glycine cleavage system P protein (glycine dehydrogenase): gcvP (GFO_2875); dihydrolipoyl dehydrogenase: lpd (GFO_1202), lpd (GFO_1679), lpd (GFO_1865), lpd (GFO_2165); glycine cleavage system T protein (aminomethyltransferase): gcvT (GFO_1498); glycine cleavage system H protein: gcvH (GFO_0183).
2-Methoxy-6-all-trans-polyprenyl-1,4-benzoquinol <=> 5-Methoxy-2-methyl-3-(all-trans-polyprenyl)benzene-1,4-diol. S-Adenosyl-L-methionine + 2-Methoxy-6-all-trans-polyprenyl-1,4-benzoquinol <=> S-Adenosyl-L-homocysteine + 5-Methoxy-2-methyl-3-(all-trans-polyprenyl)benzene-1,4-diol (R09737, EC 2.1.1.201). Catalysed by demethylmenaquinone methyltransferase / 2-methoxy-6-polyprenyl-1,4-benzoquinol methylase: ubiE.
D-Fructose 6-phosphate <=> D-Mannose 6-phosphate. D-Mannose 6-phosphate <=> D-Fructose 6-phosphate (R00772, EC 5.3.1.8). Catalysed by mannose-6-phosphate isomerase: GFO_1692.
D-Mannose 6-phosphate <=> D-Mannose 1-phosphate (R01818, EC 5.4.2.8). Catalysed by phosphomannomutase: GFO_2056.
D-Mannose 1-phosphate <=> GDP-mannose. GTP + D-Mannose 1-phosphate <=> Diphosphate + GDP-mannose (R00885, EC 2.7.7.13). Catalysed by mannose-1-phosphate guanylyltransferase: manC (GFO_2884).
D-Glyceraldehyde 3-phosphate + Pyruvate <=> 1-Deoxy-D-xylulose 5-phosphate. Pyruvate + D-Glyceraldehyde 3-phosphate <=> 1-Deoxy-D-xylulose 5-phosphate + CO2 (R05636, EC 2.2.1.7). Catalysed by 1-deoxy-D-xylulose-5-phosphate synthase: dxs (GFO_3470).
